# Cardiolipin Biosynthesis CL(10:0/16:0/i-16:0/i-17:0) (SMP0178299)

Organism: Homo sapiens
Category: Metabolic

## Description
Cardiolipin (CL) is an important component of the inner mitochondrial membrane where it constitutes about 20% of the total lipid composition. It is essential for the optimal function of numerous enzymes that are involved in mitochondrial energy metabolism (Wikipedia). Cardiolipin biosynthesis occurs mainly in the mitochondria, but there also exists an alternative synthesis route for CDP-diacylglycerol that takes place in the endoplasmic reticulum. This second route may supplement this pathway. All membrane-localized enzymes are coloured dark green in the image. First, dihydroxyacetone phosphate (or glycerone phosphate) from glycolysis is used by the cytosolic enzyme glycerol-3-phosphate dehydrogenase [NAD(+)] to synthesize sn-glycerol 3-phosphate. Second, the mitochondrial outer membrane enzyme glycerol-3-phosphate acyltransferase esterifies an acyl-group to the sn-1 position of sn-glycerol 3-phosphate to form 1-acyl-sn-glycerol 3-phosphate (lysophosphatidic acid or LPA). Third, the enzyme 1-acyl-sn-glycerol-3-phosphate acyltransferase converts LPA into phosphatidic acid (PA or 1,2-diacyl-sn-glycerol 3-phosphate) by esterifying an acyl-group to the sn-2 position of the glycerol backbone. PA is then transferred to the inner mitochondrial membrane to continue cardiolipin synthesis. Fourth, magnesium-dependent phosphatidate cytidylyltransferase catalyzes the conversion of PA into CDP-diacylglycerol. Fifth, CDP-diacylglycerol--glycerol-3-phosphate 3-phosphatidyltransferase synthesizes phosphatidylglycerophosphate (PGP). Sixth, phosphatidylglycerophosphatase and protein-tyrosine phosphatase dephosphorylates PGP to form phosphatidylglycerol (PG). Last, cardiolipin synthase catalyzes the synthesis of cardiolipin by transferring a phosphatidyl group from a second CDP-diacylglycerol to PG. It requires a divalent metal cation cofactor.

## Proteins
Glycerol-3-phosphate dehydrogenase [NAD(+)], cytoplasmic (GPD1, P21695); 1-Acyl-sn-glycerol-3-phosphate acyltransferase epsilon (AGPAT5, Q9NUQ2); Phosphatidate cytidylyltransferase 2 (CDS2, O95674); CDP-diacylglycerol--glycerol-3-phosphate 3-phosphatidyltransferase, mitochondrial (PGS1, Q32NB8); Phosphatidylglycerophosphatase and protein-tyrosine phosphatase 1 (PTPMT1, Q8WUK0); Cardiolipin synthase (CRLS1, Q9UJA2); Glycerol-3-phosphate acyltransferase

## Genes in the diagram
GPAM

## Metabolites
CDP-DG(10:0/16:0); CDP-DG(i-16:0/i-17:0); Coenzyme A; Cytidine monophosphate; Cytidine triphosphate; Decanoyl-CoA; Dihydroxyacetone phosphate; Glycerol 3-phosphate; Hydrogen Ion; LysoPA(10:0/0:0); NAD; NADH; PA(10:0/16:0); PG(16:0/16:0); PGP(10:0/16:0); Phosphate; Pyrophosphate; Water

## Reactions among these elements
1. Dihydroxyacetone phosphate + NADH => Glycerol 3-phosphate + NAD; catalyst: Glycerol-3-phosphate dehydrogenase [NAD(+)], cytoplasmic (GPD1)
2. Decanoyl-CoA + Glycerol 3-phosphate => Coenzyme A + LysoPA(10:0/0:0); catalyst: Glycerol-3-phosphate acyltransferase (GPAM), glycerol-3-phosphate acyltransferase

## References
PMID 16678169, PMID 21173190, PMID 22409430, PMID 16460752, PMID 24549054, PMID 7772607, PMID 14702039, PMID 17974005